One subsystem of AGORA2 Porphyromonas gingivalis ATCC 33277, a genome-scale metabolic model of Porphyromonas gingivalis ATCC 33277, version 2.01: 4 reactions and 5 genes.
Reactions are grouped by the subsystem they have in other AGORA2 strains.

- NG,NG-Dimethyl-L-arginine + Water <=> L-citrulline + Dimethylamine in the cytoplasm. NG,NG-Dimethyl-L-arginine dimethylamidohydrolase (EC 3.5.3.18), encoded by CF001_RS11710.
- Nicotinamide adenine dinucleotide phosphate + Protein dithiol <=> proton + Nicotinamide adenine dinucleotide phosphate - reduced + Protein disulfide in the cytoplasm. NADPH protein-disulfide oxidoreductase, encoded by CF001_RS12120.
- ATP + Dephospho-CoA + proton <=> Adenine + 2-(5-triphosphoribosyl)-3-dephospho-CoA in the cytoplasm. triphosphoribosyl-dephospho-CoA synthase, encoded by upp or CF001_RS13975.
- Water + Peptide-L-methionine + Oxidized thioredoxin <=> Peptide-L-methionine (R)-S-oxide + Reduced thioredoxin in the cytoplasm. Peptide-methionine thioredoxin-disulfide S-oxidoreductase, encoded by CF001_RS10710.

Genes: CF001_RS11710, CF001_RS12120, upp, CF001_RS13975, CF001_RS10710

Subsystem: Others